superpathway of chorismate metabolism in Lactobacillus crispatus
Subsystem of Lactobacillus crispatus FB077-07 (Tjmoutinho/Lactobacillus), a genome-scale metabolic model of Lactobacillus crispatus. It holds 3 reactions and 1 gene.
The model file names no subsystems; reactions are grouped by the subsystem or pathway that their identifiers have in BiGG, VMH, KEGG or MetaCyc, so a group may be only a fragment of its pathway.

reaction | equation | compartment | EC | gene rule | PMID
rxn00299_c: GTP 7,8-8,9-dihydrolase | H2O + GTP -> Formate + H+ + 7,8-Dihydroneopterin 3'-triphosphate | cytosol | 3.5.4.16 | 883092_._3_._peg_._594 | -
rxn08333_c: 1,4-dihydroxy-2-naphthoate octaprenyltransferase | 1-4-Dihydroxy-2-naphthoate + Farnesylfarnesylgeraniol -> CO2 + PPi + 2-Demethylmenaquinol 8 | cytosol | 2.5.1.74 | - | -
rxn08130_c: S-adenosylmethione:2-demthylmenaquinole methyltransferase (menaquinone 8) | S-Adenosyl-L-methionine + 2-Demethylmenaquinol 8 -> S-Adenosyl-homocysteine + H+ + Menaquinol 8 | cytosol | 2.1.1.163 | - | -